One subsystem of KBase model GCF_000287355.1, a genome-scale metabolic model of secondary endosymbiont of Heteropsylla cubana: 3 reactions.
The model file names no subsystems; reactions are grouped by the subsystem or pathway that their identifiers have in BiGG, VMH, KEGG or MetaCyc, so a group may be only a fragment of its pathway.

reaction | equation | compartment | EC | gene rule | PMID
L-glutamate 5-semialdehyde dehydratase (spontaneous) | L-Glutamate5-semialdehyde -> H2O + H+ + 1-Pyrroline-5-carboxylate | cytosol | - | - | -
L-Proline:NAD+ 5-oxidoreductase | NADH + 2 H+ + 1-Pyrroline-5-carboxylate -> NAD + L-Proline | cytosol | 1.5.1.2 | - | -
L-ornithine carboxy-lyase (putrescine-forming) | Ornithine + H+ -> CO2 + Putrescine | cytosol | 4.1.1.17 | - | -

Subsystem: Arginine and proline metabolism